A KEGG organism pathway
Organism: Kwoniella bestiolae (Eukaryotes > Fungi > Basidiomycetes > Tremellomycetes)
Genes are placed on KEGG's reference pathway by orthology. The organism may not use every step.

Reaction sequence 1
Step 1: ADP => dADP. dADP + Thioredoxin disulfide + H2O <=> Thioredoxin + ADP (R02017, EC 1.17.4.1). Catalysed by ribonucleoside-diphosphate reductase subunit M1: I302_107639 (30211021); ribonucleoside-diphosphate reductase subunit M2: I302_103517 (30206617), I302_108591 (30212128).
Step 2: dADP <=> dATP. ATP + dADP <=> ADP + dATP (R01137, EC 2.7.4.6). Catalysed by nucleoside-diphosphate kinase: I302_100480 (30208252), I302_109088 (30212632).
Step 3: New starting compound: GDP => dGDP. dGDP + Thioredoxin disulfide + H2O <=> GDP + Thioredoxin (R02019, EC 1.17.4.1). Catalysed by ribonucleoside-diphosphate reductase subunit M1: I302_107639; ribonucleoside-diphosphate reductase subunit M2: I302_103517, I302_108591.
Step 4: dGDP <=> dGTP. ATP + dGDP <=> ADP + dGTP (R01857, EC 2.7.4.6). Catalysed by nucleoside-diphosphate kinase: I302_100480, I302_109088.
Step 5: New starting compound: CDP => dCDP. dCDP + Thioredoxin disulfide + H2O <=> Thioredoxin + CDP (R02024, EC 1.17.4.1). Catalysed by ribonucleoside-diphosphate reductase subunit M1: I302_107639; ribonucleoside-diphosphate reductase subunit M2: I302_103517, I302_108591.
Step 6: dCDP <=> dCTP. ATP + dCDP <=> ADP + dCTP (R02326, EC 2.7.4.6). Catalysed by nucleoside-diphosphate kinase: I302_100480, I302_109088.
Step 7: New starting compound: UDP <=> dUDP. dUDP + Thioredoxin disulfide + H2O <=> Thioredoxin + UDP (R02018, EC 1.17.4.1). Catalysed by ribonucleoside-diphosphate reductase subunit M1: I302_107639; ribonucleoside-diphosphate reductase subunit M2: I302_103517, I302_108591.
Step 8: dUDP <=> dUTP. ATP + dUDP <=> ADP + dUTP (R02331, EC 2.7.4.6). Catalysed by nucleoside-diphosphate kinase: I302_100480, I302_109088.

Reaction sequence 2
Step 1: UDP <=> dUDP. Reaction R02018 (I302_107639, I302_103517, I302_108591), as in step 7 of reaction sequence 1.
Step 2: dUDP <=> dUTP. Reaction R02331 (I302_100480, I302_109088), as in step 8 of reaction sequence 1.
Step 3: dUTP => dUMP. dUTP + H2O <=> dUMP + Diphosphate (R02100, EC 3.6.1.23). Catalysed by dUTP diphosphatase: I302_104445 (30207548).
Step 4: dUMP => dTMP. dUMP + 5,10-Methylenetetrahydrofolate <=> Dihydrofolate + dTMP (R02101, EC 2.1.1.45). Catalysed by thymidylate synthase: I302_100303 (30208074).
Step 5: dTMP => dTDP. ATP + dTMP <=> ADP + dTDP (R02094, EC 2.7.4.9). Catalysed by dTMP kinase: I302_104221 (30207329).
Step 6: dTDP <=> dTTP. ATP + dTDP <=> ADP + dTTP (R02093, EC 2.7.4.6). Catalysed by nucleoside-diphosphate kinase: I302_100480, I302_109088.

Reaction sequence 3
Step 1: IMP => N6-(1,2-Dicarboxyethyl)-AMP. GTP + IMP + L-Aspartate <=> GDP + Orthophosphate + N6-(1,2-Dicarboxyethyl)-AMP (R01135, EC 6.3.4.4). Catalysed by adenylosuccinate synthase: I302_104214 (30207322).
Step 2: N6-(1,2-Dicarboxyethyl)-AMP => AMP. N6-(1,2-Dicarboxyethyl)-AMP <=> Fumarate + AMP (R01083, EC 4.3.2.2). Catalysed by adenylosuccinate lyase: I302_109006 (30212547).
Step 3: AMP <=> ADP. ATP + AMP <=> 2 ADP (R00127, EC 2.7.4.3). Catalysed by adenylate kinase: I302_103584 (30206684); adenylate kinase: I302_101890 (30204970). Alternatively: Nucleoside triphosphate + AMP <=> NDP + ADP (R00333, EC 2.7.4.10). Catalysed by nucleoside-triphosphate--adenylate kinase: I302_100568 (30208342).
Step 4: ADP <=> ATP. ATP + NDP <=> ADP + Nucleoside triphosphate (R00331, EC 2.7.4.6). Catalysed by nucleoside-diphosphate kinase: I302_100480, I302_109088.

Reaction sequence 4
Step 1: IMP => Xanthosine 5'-phosphate. IMP + NAD+ + H2O <=> Xanthosine 5'-phosphate + NADH + H+ (R01130, EC 1.1.1.205). Catalysed by IMP dehydrogenase: I302_103348 (30206448).
Step 2: Xanthosine 5'-phosphate => GMP. ATP + Xanthosine 5'-phosphate + Ammonia <=> AMP + Diphosphate + GMP (R01230, EC 6.3.5.2). Catalysed by GMP synthase (glutamine-hydrolysing): I302_103973 (30207078). Alternatively: ATP + Xanthosine 5'-phosphate + L-Glutamine + H2O <=> AMP + Diphosphate + GMP + L-Glutamate (R01231, EC 6.3.5.2). Catalysed by GMP synthase (glutamine-hydrolysing): I302_103973.
Step 3: GMP <=> GDP. ATP + GMP <=> ADP + GDP (R00332, EC 2.7.4.8). Catalysed by guanylate kinase: I302_103985 (30207089).
Step 4: GDP <=> GTP. ATP + GDP <=> ADP + GTP (R00330, EC 2.7.4.6). Catalysed by nucleoside-diphosphate kinase: I302_100480, I302_109088.

Reaction sequence 5
Step 1: UMP <=> UDP. ATP + UMP <=> ADP + UDP (R00158, EC 2.7.4.14). Catalysed by UMP-CMP kinase: I302_101424 (30204506).
Step 2: UDP <=> UTP. ATP + UDP <=> ADP + UTP (R00156, EC 2.7.4.6). Catalysed by nucleoside-diphosphate kinase: I302_100480, I302_109088.
Step 3: UTP => CTP. ATP + UTP + Ammonia <=> ADP + Orthophosphate + CTP (R00571, EC 6.3.4.2). Catalysed by CTP synthase: I302_102479 (30205568). Alternatively: ATP + UTP + L-Glutamine + H2O <=> ADP + Orthophosphate + CTP + L-Glutamate (R00573, EC 6.3.4.2). Catalysed by CTP synthase: I302_102479.
Step 4: CTP <=> CDP. ATP + CDP <=> ADP + CTP (R00570, EC 2.7.4.6). Catalysed by nucleoside-diphosphate kinase: I302_100480, I302_109088.

Reaction sequence 6 (genes listed for only part of it)
Step 1: GMP => Guanosine. GMP + H2O <=> Guanosine + Orthophosphate (R01227, EC 3.1.3.5). Catalysed by 5'-nucleotidase: I302_101071 (30208846).
Step 2: Guanosine <=> Guanine. Reaction R02147. No gene is listed for this step.
Step 3: Guanine => Xanthine. Guanine + H2O <=> Xanthine + Ammonia (R01676, EC 3.5.4.3). Catalysed by guanine deaminase: I302_107081 (30210053).
Step 4: Xanthine => Urate. Reaction R02103 or R02107. No gene is listed for this step.

Further reactions
* AMP => IMP. AMP + H2O <=> IMP + Ammonia (R00181, EC 3.5.4.6). Catalysed by AMP deaminase: I302_104324 (30207431).
* IMP => Inosine. IMP + H2O <=> Inosine + Orthophosphate (R01126, EC 3.1.3.5). Catalysed by 5'-nucleotidase: I302_101071.
* AMP => Adenosine. AMP + H2O <=> Adenosine + Orthophosphate (R00183, EC 3.1.3.5). Catalysed by 5'-nucleotidase: I302_101071.
* ADP => AMP. ADP + H2O <=> AMP + Orthophosphate (R00122, EC 3.6.1.5). Catalysed by Golgi apyrase: I302_101451 (30204533).
* Adenine <=> AMP. AMP + Diphosphate <=> Adenine + 5-Phospho-alpha-D-ribose 1-diphosphate (R00190, EC 2.4.2.7). Catalysed by adenine phosphoribosyltransferase: I302_100826 (30208598).
* GDP => GMP. GDP + H2O <=> GMP + Orthophosphate (R00328, EC 3.6.1.5). Catalysed by Golgi apyrase: I302_101451.
* dGMP => Deoxyguanosine. dGMP + H2O <=> Deoxyguanosine + Orthophosphate (R01968, EC 3.1.3.5, 3.1.3.89). Catalysed by 5'-nucleotidase: I302_101071; 5'-deoxynucleotidase: I302_100853 (30208625).
* dGMP <=> dGDP. ATP + dGMP <=> ADP + dGDP (R02090, EC 2.7.4.8). Catalysed by guanylate kinase: I302_103985.
* CDP => CMP. CDP + H2O <=> CMP + Orthophosphate (R00514, EC 3.6.1.5). Catalysed by Golgi apyrase: I302_101451.
* Uracil => UMP. UMP + Diphosphate <=> Uracil + 5-Phospho-alpha-D-ribose 1-diphosphate (R00966, EC 2.4.2.9). Catalysed by uracil phosphoribosyltransferase: I302_108839 (30212377), I302_108855 (30212392).
* UMP => Uridine. UMP + H2O <=> Uridine + Orthophosphate (R00963, EC 3.1.3.5). Catalysed by 5'-nucleotidase: I302_101071.
* Uridine => UMP. ATP + Uridine <=> ADP + UMP (R00964, EC 2.7.1.48). Catalysed by uridine kinase: I302_107361 (30211300).
* Uridine => UMP. GTP + Uridine <=> GDP + UMP (R00968, EC 2.7.1.48). Catalysed by uridine kinase: I302_107361.
* CMP => Cytidine. CMP + H2O <=> Cytidine + Orthophosphate (R00511, EC 3.1.3.5). Catalysed by 5'-nucleotidase: I302_101071.
* Cytidine => CMP. ATP + Cytidine <=> ADP + CMP (R00513, EC 2.7.1.48). Catalysed by uridine kinase: I302_107361.
* CMP <=> CDP. ATP + CMP <=> ADP + CDP (R00512, EC 2.7.4.14). Catalysed by UMP-CMP kinase: I302_101424.
* Cytidine => CMP. GTP + Cytidine <=> GDP + CMP (R00517, EC 2.7.1.48). Catalysed by uridine kinase: I302_107361.
* Cytidine => Uridine. Cytidine + H2O <=> Uridine + Ammonia (R01878, EC 3.5.4.5). Catalysed by cytidine deaminase: I302_104267 (30207374).
* dCMP => dUMP. dCMP + H2O <=> dUMP + Ammonia (R01663, EC 3.5.4.12). Catalysed by dCMP deaminase: I302_105364 (30213047).
* dUMP => dUDP. ATP + dUMP <=> ADP + dUDP (R02098, EC 2.7.4.9). Catalysed by dTMP kinase: I302_104221.
* dUMP => Deoxyuridine. dUMP + H2O <=> Deoxyuridine + Orthophosphate (R02102, EC 3.1.3.5, 3.1.3.89). Catalysed by 5'-nucleotidase: I302_101071; 5'-deoxynucleotidase: I302_100853.
* dCMP => Deoxycytidine. dCMP + H2O <=> Deoxycytidine + Orthophosphate (R01664, EC 3.1.3.5, 3.1.3.89). Catalysed by 5'-nucleotidase: I302_101071; 5'-deoxynucleotidase: I302_100853.
* dCMP <=> dCDP. ATP + dCMP <=> ADP + dCDP (R01665, EC 2.7.4.14). Catalysed by UMP-CMP kinase: I302_101424.
* Deoxycytidine => Deoxyuridine. Deoxycytidine + H2O <=> Deoxyuridine + Ammonia (R02485, EC 3.5.4.5). Catalysed by cytidine deaminase: I302_104267.
* dTMP => Thymidine. dTMP + H2O <=> Thymidine + Orthophosphate (R01569, EC 3.1.3.5, 3.1.3.89). Catalysed by 5'-nucleotidase: I302_101071; 5'-deoxynucleotidase: I302_100853.
* dTDP => dTMP. dTDP + H2O <=> dTMP + Orthophosphate (R02092, EC 3.6.1.5). Catalysed by Golgi apyrase: I302_101451.
* dTTP => dTDP. dTTP + H2O <=> dTDP + Orthophosphate (R02095, EC 3.6.1.5). Catalysed by Golgi apyrase: I302_101451.
* Adenosine <=> AMP. ATP + Adenosine <=> ADP + AMP (R00185, EC 2.7.1.20). Catalysed by adenosine kinase: I302_100875 (30208648).
* Xanthosine 5'-phosphate => Xanthosine. Xanthosine 5'-phosphate + H2O <=> Xanthosine + Orthophosphate (R02719, EC 3.1.3.5). Catalysed by 5'-nucleotidase: I302_101071.
* ATP => ADP. ATP + H2O <=> ADP + Orthophosphate (R00086, EC 3.6.1.5). Catalysed by Golgi apyrase: I302_101451.
* GTP => GDP. GTP + H2O <=> GDP + Orthophosphate (R00335, EC 3.6.1.5). Catalysed by Golgi apyrase: I302_101451.
* UTP => UDP. UTP + H2O <=> UDP + Orthophosphate (R00159, EC 3.6.1.5). Catalysed by Golgi apyrase: I302_101451.
* CTP => CDP. CTP + H2O <=> CDP + Orthophosphate (R00569, EC 3.6.1.5). Catalysed by Golgi apyrase: I302_101451.
* XTP => Xanthosine 5'-phosphate. XTP + H2O <=> Xanthosine 5'-phosphate + Diphosphate (R02720, EC 3.6.1.66). Catalysed by XTP/dITP diphosphohydrolase: I302_105991 (30209514).
* dIDP <=> dITP. ATP + dIDP <=> ADP + dITP (R03530, EC 2.7.4.6). Catalysed by nucleoside-diphosphate kinase: I302_100480, I302_109088.
* dITP => 2'-Deoxyinosine 5'-phosphate. dITP + H2O <=> 2'-Deoxyinosine 5'-phosphate + Diphosphate (R03531, EC 3.6.1.66). Catalysed by XTP/dITP diphosphohydrolase: I302_105991.
* 2'-Deoxyinosine 5'-phosphate => Deoxyinosine. 2'-Deoxyinosine 5'-phosphate + H2O <=> Deoxyinosine + Orthophosphate (R12958, EC 3.1.3.5, 3.1.3.89). Catalysed by 5'-nucleotidase: I302_101071; 5'-deoxynucleotidase: I302_100853.
* ITP => IDP. ITP + H2O <=> IDP + Orthophosphate (R00719, EC 3.6.1.5). Catalysed by Golgi apyrase: I302_101451.
* IDP <=> ITP. ATP + IDP <=> ADP + ITP (R00722, EC 2.7.4.6). Catalysed by nucleoside-diphosphate kinase: I302_100480, I302_109088.
* IDP => IMP. IDP + H2O <=> IMP + Orthophosphate (R00961, EC 3.6.1.5). Catalysed by Golgi apyrase: I302_101451.
* dAMP <=> dADP. ATP + dAMP <=> ADP + dADP (R01547, EC 2.7.4.3). Catalysed by adenylate kinase: I302_103584; adenylate kinase: I302_101890.
* dAMP => Deoxyadenosine. dAMP + H2O <=> Deoxyadenosine + Orthophosphate (R02088, EC 3.1.3.5, 3.1.3.89). Catalysed by 5'-nucleotidase: I302_101071; 5'-deoxynucleotidase: I302_100853.

This pathway is Nucleotide metabolism - Kwoniella bestiolae.
KEGG pathway kbi01232
Class: Pathway map

Modules complete in this genome
* Adenine ribonucleotide biosynthesis, IMP => ADP,ATP (M00049)
* Guanine ribonucleotide biosynthesis, IMP => GDP,GTP (M00050)
* Pyrimidine ribonucleotide biosynthesis, UMP => UDP/UTP,CDP/CTP (M00052)
* Deoxyribonucleotide biosynthesis, ADP/GDP/CDP/UDP => dATP/dGTP/dCTP/dUTP (M00053)
* Pyrimidine deoxyribonucleotide biosynthesis, UDP => dTTP (M00938)
